Generated from BioCyc Pathway/Genome Database (Guilouf/Stage_IRISA): TRPSYN-PWY, PWY-6629
Organism: Bacillus subtilis subsp. subtilis str. 168
6 reactions and 7 genes.

- chorismate + L-glutamine → H+ + anthranilate + L-glutamate + pyruvate in the CCO-CYTOSOL. Chorismate pyruvate-lyase (amino-accepting) (EC 4.1.3.27), encoded by (pabA) or (trpE).
- anthranilate + 5-phospho-alpha-D-ribose 1-diphosphate → N-(5-phosphoribosyl)-anthranilate + diphosphate in the CCO-CYTOSOL. N-(5-Phospho-D-ribosyl)anthranilate:pyrophosphate (EC 2.4.2.18), encoded by trpD.
- N-(5-phosphoribosyl)-anthranilate → 1-(o-carboxyphenylamino)-1'-deoxyribulose 5'-phosphate in the CCO-CYTOSOL. N-(5-Phospho-beta-D-ribosyl)anthranilate ketol-isomerase (EC 5.3.1.24), encoded by trpF.
- H+ + 1-(o-carboxyphenylamino)-1'-deoxyribulose 5'-phosphate → (1S,2R)-1-C-(indol-3-yl)glycerol 3-phosphate + CO2 + H2O in the CCO-CYTOSOL. 1-(2-Carboxyphenylamino)-1-deoxy-D-ribulose-5-phosphate (EC 4.1.1.48), encoded by trpC.
- (1S,2R)-1-C-(indol-3-yl)glycerol 3-phosphate → indole + D-glyceraldehyde 3-phosphate in the CCO-CYTOSOL. (1S,2R)-1-C-(indol-3-yl)glycerol 3-phosphate (EC 4.1.2.8), encoded by trpA and trpB.
- indole + L-serine → L-tryptophan + H2O in the CCO-CYTOSOL. L-Serine hydro-lyase (adding indoleglycerol-phosphate) (EC 4.2.1.122), encoded by trpA and trpB.

Genes: trpA, trpB, trpD, trpF, trpC, pabA, trpE